Pseudomonas_SEED_model (davidarturolr/BCOM4102): Starch and sucrose metabolism
Organism: an organism or community that the file does not name
9 reactions and 7 genes.
The model file names no subsystems; reactions are grouped by the subsystem or pathway that their identifiers have in BiGG, VMH, KEGG or MetaCyc, so a group may be only a fragment of its pathway.

- Maltose ⇌ TRHL in the cytosol_0. Maltose alpha-D-glucosylmutase (EC 5.4.99.16), encoded by fig|6666666.757260.peg.2181.
- H2O + CELB → 2 beta-D-Glucose in the cytosol_0. cellobiose glucohydrolase (EC 3.2.1.21), encoded by fig|6666666.757260.peg.659.
- beta-D-Glucose 1-phosphate ⇌ beta-D-Glucose 6-phosphate in the cytosol_0. beta-D-Glucose 1-phosphate 1,6-phosphomutase (EC 5.4.2.6), encoded by fig|6666666.757260.peg.3541 or fig|6666666.757260.peg.3541.
- H2O + Trehalose 6-phosphate ⇌ D-Glucose + D-glucose-6-phosphate in the cytosol_0. alpha,alpha-Trehalose-6-phosphate phosphoglucohydrolase (EC 3.2.1.122, 3.2.1.93), encoded by fig|6666666.757260.peg.4263.
- Maltose + Maltotetraose ⇌ D-Glucose + Maltopentaose in the cytosol_0. Amylomaltase (maltotetraose) (EC 2.4.1.25, 2.4.1.8, 3.2.1.20), encoded by fig|6666666.757260.peg.2193.
- Maltose + Maltopentaose ⇌ D-Glucose + Maltohexaose in the cytosol_0. Amylomaltase (maltopentaose) (EC 2.4.1.25, 2.4.1.8, 3.2.1.20), encoded by fig|6666666.757260.peg.2193.
- Maltose + Amylotriose ⇌ D-Glucose + Maltotetraose in the cytosol_0. Amylomaltase (maltotriose) (EC 2.4.1.25, 2.4.1.8, 3.2.1.20), encoded by fig|6666666.757260.peg.2193.
- CTP + Glucose-1-phosphate ⇌ PPi + CDP-glucose in the cytosol_0. CTP alpha D glucose 1 phosphate cytidylyltransferase (EC 2.7.7.33), encoded by fig|6666666.757260.peg.4420.
- GTP + Glucose-1-phosphate ⇌ PPi + GDP-glucose in the cytosol_0. GTP:alpha-D-glucose-1-phosphate guanylyltransferase (EC 2.7.7.34), encoded by fig|6666666.757260.peg.1091.

Genes: fig|6666666.757260.peg.2193, fig|6666666.757260.peg.2181, fig|6666666.757260.peg.659, fig|6666666.757260.peg.3541, fig|6666666.757260.peg.4263, fig|6666666.757260.peg.4420, fig|6666666.757260.peg.1091